One subsystem of SRR9206081.asm1 (Gibbons-Lab/2021_microbiome_course_data), a genome-scale metabolic model of an organism or community that the file does not name: 11 reactions and 4 genes.
The model file names no subsystems; reactions are grouped by the subsystem or pathway that their identifiers have in BiGG, VMH, KEGG or MetaCyc, so a group may be only a fragment of its pathway.

1. TNT nitroreductase 4 Hydroxylamino 2 6 dinitrotoluene
   H+ + 2 NADPH + 2 4 6 Trinitrotoluene => 4 Hydroxylamino 2 6 dinitrotoluene + H2O + 2 NADP+  (cytosol)
   Genes: k141_133_184

2. 2 4 6 dinitrotoluene meisenheimer dihydrideTNT derived hydroxylamines condensation
   4 Hydroxylamino 2 6 dinitrotoluene + 2 4 6 trinitrotoluene Meisenheimer dihydride complex => N N bis 3 5 dinitrotolyl amine + H2O + Nitrite  (cytosol)
   Genes: none (spontaneous)

3. N N bis 3 5 dinitrotolyl  amine extrusion pump
   N N bis 3 5 dinitrotolyl amine [cytosol] + H+ [periplasm] => N N bis 3 5 dinitrotolyl amine [extracellular space] + H+ [cytosol]
   Genes: k141_110_130 and k141_110_131 and k141_110_132

4. TNT nitroreductase 4 Hydroxylamino 2 6 dinitrotoluene
   H+ + 2 NADH + 2 4 6 Trinitrotoluene => 4 Hydroxylamino 2 6 dinitrotoluene + H2O + 2 NAD+  (cytosol)
   Genes: k141_133_184

5. TNT nitroreductase 2 Hydroxylamino 4 6 dinitrotoluene
   H+ + 2 NADPH + 2 4 6 Trinitrotoluene => 2 Hydroxylamino 4 6 dinitrotoluene + H2O + 2 NADP+  (cytosol)
   Genes: k141_133_184

6. 2 4 6 dinitrotoluene meisenheimer dihydrideTNT derived hydroxylamines condensation
   2 Hydroxylamino 4 6 dinitrotoluene + 2 4 6 trinitrotoluene Meisenheimer dihydride complex => N 2 methyl 3 5 dinitrophenyl 4 methyl 3 5 dinitroaniline + H2O + Nitrite  (cytosol)
   Genes: none (spontaneous)

7. N  2 methyl 3 5 dinitrophenyl  4 methyl 3 5 dinitroaniline extrusion pump
   N 2 methyl 3 5 dinitrophenyl 4 methyl 3 5 dinitroaniline [cytosol] + H+ [periplasm] => N 2 methyl 3 5 dinitrophenyl 4 methyl 3 5 dinitroaniline [extracellular space] + H+ [cytosol]
   Genes: k141_110_130 and k141_110_131 and k141_110_132

8. TNT nitroreductase 2 Hydroxylamino 4 6 dinitrotoluene
   H+ + 2 NADH + 2 4 6 Trinitrotoluene => 2 Hydroxylamino 4 6 dinitrotoluene + H2O + 2 NAD+  (cytosol)
   Genes: k141_133_184

9. TNT nitroreductase Meisenheimer monohydride complex forming
   H+ + NADPH + 2 2 4 6 Trinitrotoluene => NADP+ + 2 2 4 6 Trinitrotoluene Meisenheimer monohydride complex  (cytosol)

10. TNT nitroreductase Meisenheimer dihydride complex forming
   H+ + NADPH + 2 2 4 6 Trinitrotoluene Meisenheimer monohydride complex => NADP+ + 2 2 4 6 trinitrotoluene Meisenheimer dihydride complex  (cytosol)

11. 2 4 6 trinitrotoluene extrusion pump
   H+ [periplasm] + 2 4 6 Trinitrotoluene [cytosol] => H+ [cytosol] + 2 4 6 Trinitrotoluene [extracellular space]
   Genes: k141_110_130 and k141_110_131 and k141_110_132

Genes: k141_110_130, k141_110_131, k141_110_132, k141_133_184

Subsystem: Xenobiotic tolerance